SRR9219823.asm1 (Gibbons-Lab/2021_microbiome_course_data): Purine metabolism (De novo)
Organism: an organism or community that the file does not name
3 reactions and 4 genes.
The model file names no subsystems; reactions are grouped by the subsystem or pathway that their identifiers have in BiGG, VMH, KEGG or MetaCyc, so a group may be only a fragment of its pathway.

reaction | equation | compartment | EC | gene rule | PMID
Phosphoribosylamine---glycine ligase | ATP + Glycine + 5-Phospho-beta-D-ribosylamine ⇌ ADP + N1-(5-Phospho-D-ribosyl)glycinamide + H+ + Phosphate | cytosol | 6.3.4.13 | k141_140_2 | -
Phosphoribosylformylglycinamidine cyclo-ligase | ATP + 2-(Formamido)-N1-(5-phospho-D-ribosyl)acetamidine → ADP + 5-amino-1-(5-phospho-D-ribosyl)imidazole + Phosphate + H+ | cytosol | 6.3.3.1 | k141_104_136 | -
Phosphoribosylaminoimidazole carboxylase  ATP dependent | 5-amino-1-(5-phospho-D-ribosyl)imidazole + ATP + CO2 + H2O → 5-amino-1-(5-phospho-D-ribosyl)imidazole-4-carboxylate + ADP + 2 H+ + Phosphate | cytosol | - | k141_72_47 and k141_72_48 | -

Genes: k141_72_47, k141_72_48, k141_140_2, k141_104_136